Oxidative Phosphorylation in an organism or community that the file does not name
Subsystem of SRR9220388.asm1 (Gibbons-Lab/2021_microbiome_course_data), a genome-scale metabolic model of an organism or community that the file does not name. It holds 60 reactions and 123 genes.
The model file names no subsystems; reactions are grouped by the subsystem or pathway that their identifiers have in BiGG, VMH, KEGG or MetaCyc, so a group may be only a fragment of its pathway.

1. ATP synthase (four protons for one ATP) (periplasm) (ATPS4rpp), EC 3.6.3.14
   ADP [cytosol] + 4 H+ [periplasm] + Phosphate [cytosol] <=> ATP [cytosol] + H2O [cytosol] + 3 H+ [cytosol]
   Genes: (k141_1690_70 and k141_1690_71 and k141_1690_72 and k141_1690_73 and k141_1690_74 and k141_1690_75 and k141_1690_76 and k141_1690_77) or (k141_1690_70 and k141_1690_71 and k141_1690_72 and k141_1690_73 and k141_1690_74 and k141_1690_75 and k141_1690_76 and k141_1690_77 and k141_1690_78)

2. Calcium transport via ABC system (CA2abc), EC 3.6.3.8
   ATP [cytosol] + Calcium [extracellular space] + H2O [cytosol] => ADP [cytosol] + Calcium [cytosol] + H+ [cytosol] + Phosphate [cytosol]
   Genes: k141_1500_106 or k141_2366_1

3. CYO1b
   2 Ferrocytochrome c C42H53FeN8O6S2 + 0.5 O2 => 2 Ferricytochrome c C42H52FeN8O6S2 + H2O  (cytosol)
   Genes: k141_2953_68 and k141_2953_69

4. Cytochrome oxidase bd (ubiquinol-8: 2 protons) (CYTBD)
   2 H+ [cytosol] + 0.5 O2 [cytosol] + Ubiquinol-8 [cytosol] => H2O [cytosol] + 2 H+ [extracellular space] + Ubiquinone-8 [cytosol]
   Genes: k141_1710_10 or (k141_1710_10 and k141_2212_45) or (k141_1710_10 and k141_1710_11 and k141_2953_67 and k141_2953_68 and k141_2953_69 and k141_2953_70 and k141_2953_71) or (k141_1710_10 and k141_2953_67 and k141_2953_68 and k141_2953_69 and k141_2953_70 and k141_2953_71 and k141_434_59)

5. Cytochrome oxidase bd (ubiquinol-8: 2 protons) (periplasm) (CYTBDpp)
   2 H+ [cytosol] + 0.5 O2 [cytosol] + Ubiquinol-8 [cytosol] => H2O [cytosol] + 2 H+ [periplasm] + Ubiquinone-8 [cytosol]
   Genes: (k141_1710_10 and k141_1710_11) or (k141_434_58 and k141_434_59) or (k141_1710_10 and k141_1710_11 and k141_1710_9)

6. Cytochrome oxidase bo3 (ubiquinol-8: 4 protons) (periplasm) (CYTBO3_4pp)
   4 H+ [cytosol] + 0.5 O2 [cytosol] + Ubiquinol-8 [cytosol] => H2O [cytosol] + 4 H+ [periplasm] + Ubiquinone-8 [cytosol]
   Genes: k141_2953_67 and k141_2953_68 and k141_2953_69 and k141_2953_70

7. Cytochrome c oxidase aa3  2 protons1 electron    periplasm (CYTCAA3pp)
   2 Ferrocytochrome c C42H53FeN8O6S2 [cytosol] + 2 H+ [cytosol] + 0.5 O2 [cytosol] => 2 Ferricytochrome c C42H52FeN8O6S2 [cytosol] + H2O [cytosol] + 2 H+ [periplasm]
   Genes: k141_2953_68 and k141_2953_69

8. Formate dehydrogenase (quinone-8) (periplasm) (FDH4pp)
   Formate [periplasm] + 2 H+ [cytosol] + Ubiquinone-8 [cytosol] => CO2 [periplasm] + H+ [periplasm] + Ubiquinol-8 [cytosol]
   Genes: (k141_2177_46 and k141_2177_47) or (k141_2177_46 and k141_2177_47 and k141_2177_48) or (k141_2177_46 and k141_2177_47 and k141_415_20) or (k141_415_20 and k141_415_21 and k141_415_22)

9. Formate dehydrogenase (quinone-8) (periplasm) (FDH4pp_1), EC 1.2.2.1
   Formate [periplasm] + 2 H+ [cytosol] + Ubiquinone-8 [cytosol] => CO2 [cytosol] + H+ [periplasm] + Ubiquinol-8 [cytosol]
   Genes: (k141_2177_46 and k141_2177_47 and k141_2177_48) or (k141_415_20 and k141_415_21 and k141_415_22)

10. Glycerol-3-phosphate dehydrogenase (ubiquinone-8) (G3PD5)
   Glycerol 3-phosphate + Ubiquinone-8 => Dihydroxyacetone phosphate + Ubiquinol-8  (cytosol)
   Genes: k141_1012_64 or (k141_308_10 and k141_308_9) or (k141_308_10 and k141_308_11 and k141_308_9)

11. Glucose dehydrogenase (ubiquinone-8 as acceptor) (periplasm) (GLCDpp)
   D-Glucose [periplasm] + H2O [periplasm] + Ubiquinone-8 [cytosol] => D-Gluconate [periplasm] + H+ [periplasm] + Ubiquinol-8 [cytosol]
   Genes: k141_2212_139 or k141_523_17

12. Hydrogenase (ubiquinone-8: 2 protons) (periplasm) (HYD1pp)
   Hydrogen [cytosol] + 2 H+ [cytosol] + Ubiquinone-8 [cytosol] => 2 H+ [periplasm] + Ubiquinol-8 [cytosol]
   Genes: (k141_2889_30 and k141_2889_33) or (k141_434_64 and k141_434_65) or (k141_434_63 and k141_434_64 and k141_434_65) or (k141_2889_30 and k141_2889_31 and k141_2889_32 and k141_2889_33) or (k141_460_129 and k141_460_130 and k141_460_131 and k141_460_132 and k141_460_133 and k141_460_134) or (k141_460_129 and k141_460_130 and k141_460_131 and k141_460_133 and k141_460_134 and k141_786_208)

13. D-lactate dehydrogenase (LDH_D2)
   D-Lactate + Ubiquinone-8 => Pyruvate + Ubiquinol-8  (cytosol)
   Genes: k141_2403_65 or (k141_2889_6 and k141_2889_7 and k141_2889_8)

14. Pyruvate oxidase (POX)
   H2O + Pyruvate + Ubiquinone-8 => Acetate + CO2 + Ubiquinol-8  (cytosol)
   Genes: k141_2212_60

15. L-Lactate dehydrogenase (ubiquinone) (L_LACD2), EC 1.1.2.3
   L-Lactate + Ubiquinone-8 => Pyruvate + Ubiquinol-8  (cytosol)
   Genes: k141_655_12 or (k141_1712_56 and k141_1712_57 and k141_1712_58)

16. NADH dehydrogenase (ubiquinone-8 & 3 protons) (periplasm) (NADH16pp), EC 1.6.5.3
   4 H+ [cytosol] + NADH [cytosol] + Ubiquinone-8 [cytosol] => 3 H+ [periplasm] + NAD+ [cytosol] + Ubiquinol-8 [cytosol]
   Genes: (k141_786_25 and k141_786_26 and k141_786_27 and k141_786_28 and k141_786_29 and k141_786_30 and k141_786_32 and k141_786_33 and k141_786_34 and k141_786_35 and k141_786_36) or (k141_786_24 and k141_786_25 and k141_786_26 and k141_786_27 and k141_786_28 and k141_786_29 and k141_786_30 and k141_786_31 and k141_786_32 and k141_786_33 and k141_786_34 and k141_786_35 and k141_786_36)

17. NADH dehydrogenase (ubiquinone-8 ) (NADH5)
   H+ + NADH + Ubiquinone-8 => NAD+ + Ubiquinol-8  (cytosol)
   Genes: k141_1037_59 or k141_1690_56 or k141_434_41 or k141_523_90 or k141_786_24 or (k141_1037_59 and k141_786_24 and k141_786_25 and k141_786_26 and k141_786_27 and k141_786_28 and k141_786_29 and k141_786_30 and k141_786_31 and k141_786_32 and k141_786_33 and k141_786_34 and k141_786_35 and k141_786_36) or (k141_460_144 and k141_786_24 and k141_786_25 and k141_786_26 and k141_786_27 and k141_786_28 and k141_786_29 and k141_786_30 and k141_786_31 and k141_786_32 and k141_786_33 and k141_786_34 and k141_786_35 and k141_786_36)

18. NADPH Quinone Reductase (Ubiquinone-8) (NADPHQR2)
   H+ + NADPH + Ubiquinone-8 => NADP+ + Ubiquinol-8  (cytosol)
   Genes: k141_2234_89 or k141_2889_58

19. NAD transhydrogenase (NADTRHD), EC 1.6.1.1, 1.6.1.2, 1.6.1.3
   NAD+ + NADPH => NADH + NADP+  (cytosol)
   Genes: k141_2013_31 or k141_2287_115 or (k141_2287_115 and k141_2287_116)

20. Nitrate reductase (Ubiquinol-8) (NO3R1)
   2 H+ [cytosol] + Nitrate [cytosol] + Ubiquinol-8 [cytosol] => H2O [cytosol] + 2 H+ [extracellular space] + Nitrite [cytosol] + Ubiquinone-8 [cytosol]
   Genes: k141_2541_47 or (k141_415_10 and k141_415_12 and k141_415_13)

21. Nitrite Reductase (NADH) (NTRIR2x), EC 1.7.1.15, 1.7.1.4
   5 H+ + 3 NADH + Nitrite => 2 H2O + 3 NAD+ + Ammonium  (cytosol)
   Genes: k141_1012_119 or (k141_1012_118 and k141_1012_119)

22. Nitrate reductase (Ubiquinol-8) (periplasm) (NO3R1pp)
   2 H+ [cytosol] + Nitrate [cytosol] + Ubiquinol-8 [cytosol] => H2O [cytosol] + 2 H+ [periplasm] + Nitrite [cytosol] + Ubiquinone-8 [cytosol]
   Genes: (k141_2541_47 and k141_2541_48 and k141_2541_49 and k141_2541_50) or (k141_415_10 and k141_415_11 and k141_415_12 and k141_415_13)

23. Polyphosphate kinase (PPK)
   ATP + Phosphate => ADP + Diphosphate  (cytosol)
   Genes: k141_786_222

24. Polyphosphate kinase (PPK2)
   ATP + Diphosphate => ADP + Inorganic triphosphate  (cytosol)
   Genes: k141_786_222

25. Quinol monooxygenase (Ubiquinol-8) (QMO2)
   2 O2 + Ubiquinol-8 => 2 H+ + 2 Superoxide anion + Ubiquinone-8  (cytosol)
   Genes: k141_2889_59

26. Succinate dehyrdogenase (SUCD4)
   FADH2 + Ubiquinone-8 => FAD + Ubiquinol-8  (cytosol)
   Genes: k141_523_94 or (k141_1710_29 and k141_1710_30 and k141_1710_31 and k141_1710_32)

27. Succinate dehydrogenase (irreversible) (SUCDi)
   Ubiquinone-8 + Succinate => Fumarate + Ubiquinol-8  (cytosol)
   Genes: (k141_1710_29 and k141_1710_30) or (k141_1710_29 and k141_1710_30 and k141_1710_32) or (k141_1710_29 and k141_1710_30 and k141_1710_31 and k141_1710_32)

28. Tetrathionate Dehydrogenase ubiquinone 8  periplasm (TETDHpp3)
   Ubiquinol-8 [cytosol] + Tetrathionate [periplasm] => 2 H+ [periplasm] + Ubiquinone-8 [cytosol] + 2 Thiosulfate [periplasm]
   Genes: k141_2234_67

29. Thiosulfate Dehydrogenase menaquinone 8  periplasm (TSULDHpp1)
   2 H+ [periplasm] + Menaquinol 8 [cytosol] + Thiosulfate [periplasm] => Hydrogen sulfide [periplasm] + 2 H+ [cytosol] + Menaquinone 8 [cytosol] + Sulfite [periplasm]
   Genes: k141_2212_38 and k141_2287_46 and k141_2287_47

30. Formate Dehydrogenase (menaquinone-8) (periplasm) (FDH5pp)
   Formate [periplasm] + 2 H+ [cytosol] + Menaquinone 8 [cytosol] => CO2 [periplasm] + H+ [periplasm] + Menaquinol 8 [cytosol]
   Genes: (k141_2177_46 and k141_2177_47) or (k141_2177_46 and k141_2177_47 and k141_2177_48) or (k141_2177_46 and k141_2177_47 and k141_415_20) or (k141_415_20 and k141_415_21 and k141_415_22)

31. Cytochrome oxidase bd (menaquinol-8: 2 protons) (periplasm) (CYTBD2pp)
   2 H+ [cytosol] + Menaquinol 8 [cytosol] + 0.5 O2 [cytosol] => H2O [cytosol] + 2 H+ [periplasm] + Menaquinone 8 [cytosol]
   Genes: (k141_1710_10 and k141_1710_11) or (k141_434_58 and k141_434_59) or (k141_1710_10 and k141_1710_11 and k141_2212_45 and k141_2212_46)

32. Formate Dehydrogenase (menaquinone-8) (periplasm) (FDH5pp_1), EC 1.2.2.1
   Formate [periplasm] + 2 H+ [cytosol] + Menaquinone 8 [cytosol] => CO2 [cytosol] + H+ [periplasm] + Menaquinol 8 [cytosol]
   Genes: (k141_2177_46 and k141_2177_47 and k141_2177_48) or (k141_415_20 and k141_415_21 and k141_415_22)

33. Dimethyl sulfoxide reductase (Menaquinol 8) (periplasm) (DMSOR1pp)
   Dimethyl sulfoxide [periplasm] + Menaquinol 8 [cytosol] => Dimethyl sulfide [periplasm] + H2O [periplasm] + Menaquinone 8 [cytosol]
   Genes: k141_2212_37 or k141_2810_26 or (k141_2212_37 and k141_2212_38) or (k141_2810_25 and k141_2810_26) or (k141_2212_36 and k141_2212_37 and k141_2212_38) or (k141_2212_37 and k141_2287_128 and k141_2287_130 and k141_2287_131)

34. Glycerol-3-phosphate dehydrogenase (menaquinone-8) (G3PD6)
   Glycerol 3-phosphate + Menaquinone 8 => Dihydroxyacetone phosphate + Menaquinol 8  (cytosol)
   Genes: k141_1012_64 or (k141_308_10 and k141_308_9) or (k141_308_10 and k141_308_11 and k141_308_9)

35. Nitrate reductase (Menaquinol-8) (NO3R2)
   2 H+ [cytosol] + Menaquinol 8 [cytosol] + Nitrate [cytosol] => H2O [cytosol] + 2 H+ [extracellular space] + Menaquinone 8 [cytosol] + Nitrite [cytosol]
   Genes: k141_2541_47 and k141_415_10 and k141_415_12 and k141_415_13

36. Hydrogenase (menaquinone8: 2 protons) (periplasm) (HYD2pp)
   Hydrogen [cytosol] + 2 H+ [cytosol] + Menaquinone 8 [cytosol] => 2 H+ [periplasm] + Menaquinol 8 [cytosol]
   Genes: (k141_2889_30 and k141_2889_33) or (k141_434_64 and k141_434_65) or (k141_434_63 and k141_434_64 and k141_434_65) or (k141_2889_30 and k141_2889_31 and k141_2889_32 and k141_2889_33)

37. Nitrate reductase (Menaquinol-8) (periplasm) (NO3R2pp)
   2 H+ [cytosol] + Menaquinol 8 [cytosol] + Nitrate [cytosol] => H2O [cytosol] + 2 H+ [periplasm] + Menaquinone 8 [cytosol] + Nitrite [cytosol]
   Genes: (k141_2541_47 and k141_2541_48) or (k141_2541_47 and k141_2541_48 and k141_2541_50) or (k141_2541_47 and k141_2541_48 and k141_2541_49 and k141_2541_50) or (k141_415_10 and k141_415_11 and k141_415_12 and k141_415_13)

38. L-Lactate dehydrogenase (menaquinone) (L_LACD3), EC 1.1.2.3
   L-Lactate + Menaquinone 8 => Menaquinol 8 + Pyruvate  (cytosol)
   Genes: k141_655_12 or (k141_1712_56 and k141_1712_57 and k141_1712_58)

39. Quinol monooxygenase (menaquinol 8) (QMO3)
   Menaquinol 8 + 2 O2 => 2 H+ + Menaquinone 8 + 2 Superoxide anion  (cytosol)
   Genes: k141_2889_59

40. NADH dehydrogenase (menaquinone-8 & 0 protons) (NADH10)
   H+ + Menaquinone 8 + NADH => Menaquinol 8 + NAD+  (cytosol)
   Genes: k141_1037_59 or k141_1690_56 or k141_434_41 or k141_523_90 or (k141_1765_3 and k141_2598_2 and k141_460_134 and k141_786_24 and k141_786_25 and k141_786_26 and k141_786_27 and k141_786_28 and k141_786_31 and k141_786_32 and k141_786_34 and k141_786_35) or (k141_1037_59 and k141_786_24 and k141_786_25 and k141_786_26 and k141_786_27 and k141_786_28 and k141_786_29 and k141_786_30 and k141_786_31 and k141_786_32 and k141_786_33 and k141_786_34 and k141_786_35 and k141_786_36) or (k141_460_144 and k141_786_24 and k141_786_25 and k141_786_26 and k141_786_27 and k141_786_28 and k141_786_29 and k141_786_30 and k141_786_31 and k141_786_32 and k141_786_33 and k141_786_34 and k141_786_35 and k141_786_36)

41. Tetrathionate Dehydrogenase menaquinone 8  periplasm (TETDHpp1)
   Menaquinol 8 [cytosol] + Tetrathionate [periplasm] => 2 H+ [periplasm] + Menaquinone 8 [cytosol] + 2 Thiosulfate [periplasm]
   Genes: k141_2234_67

42. NADH dehydrogenase (menaquinone-8 & 3 protons) (periplasm) (NADH17pp), EC 1.6.5.3
   4 H+ [cytosol] + Menaquinone 8 [cytosol] + NADH [cytosol] => 3 H+ [periplasm] + Menaquinol 8 [cytosol] + NAD+ [cytosol]
   Genes: (k141_786_25 and k141_786_26 and k141_786_27 and k141_786_28 and k141_786_29 and k141_786_30 and k141_786_32 and k141_786_33 and k141_786_34 and k141_786_35 and k141_786_36) or (k141_786_24 and k141_786_25 and k141_786_26 and k141_786_27 and k141_786_28 and k141_786_29 and k141_786_30 and k141_786_31 and k141_786_32 and k141_786_33 and k141_786_34 and k141_786_35 and k141_786_36)

43. Trimethylamine N-oxide reductase (menaquinol 8) (periplasm) (TMAOR1pp)
   H+ [periplasm] + Menaquinol 8 [cytosol] + Trimethylamine N-oxide [periplasm] => H2O [periplasm] + Menaquinone 8 [cytosol] + Trimethylamine [periplasm]
   Genes: k141_2810_26 or (k141_2810_25 and k141_2810_26) or (k141_434_48 and k141_434_49)

44. NADPH Quinone Reductase (Menaquinone-8) (NADPHQR3)
   H+ + Menaquinone 8 + NADPH => Menaquinol 8 + NADP+  (cytosol)
   Genes: k141_2889_58 or k141_434_41 or (k141_786_187 and k141_786_31)

45. Thiosulfate Dehydrogenase Demethylmenaquinol 8  periplasm (TSULDHpp2)
   2-Demethylmenaquinol 8 [cytosol] + 2 H+ [periplasm] + Thiosulfate [periplasm] => 2-Demethylmenaquinone 8 [cytosol] + Hydrogen sulfide [periplasm] + 2 H+ [cytosol] + Sulfite [periplasm]
   Genes: k141_2212_38 and k141_2287_46 and k141_2287_47

46. Glycerol-3-phosphate dehydrogenase (demethylmenaquinone-8) (G3PD7), EC 1.1.99.5
   2-Demethylmenaquinone 8 + Glycerol 3-phosphate => 2-Demethylmenaquinol 8 + Dihydroxyacetone phosphate  (cytosol)
   Genes: (k141_308_10 and k141_308_9) or (k141_308_10 and k141_308_11 and k141_308_9)

47. Dimethyl sulfoxide reductase (Demethylmenaquinol 8) (periplasm) (DMSOR2pp)
   2-Demethylmenaquinol 8 [cytosol] + Dimethyl sulfoxide [periplasm] => 2-Demethylmenaquinone 8 [cytosol] + Dimethyl sulfide [periplasm] + H2O [periplasm]
   Genes: k141_2212_37 or k141_2810_26 or (k141_2212_37 and k141_2212_38) or (k141_2810_25 and k141_2810_26) or (k141_2212_36 and k141_2212_37 and k141_2212_38)

48. Hydrogenase (Demethylmenaquinone-8: 2 protons) (periplasm) (HYD3pp), EC 1.18.99.1
   2-Demethylmenaquinone 8 [cytosol] + Hydrogen [cytosol] + 2 H+ [cytosol] => 2-Demethylmenaquinol 8 [cytosol] + 2 H+ [periplasm]
   Genes: (k141_2889_30 and k141_2889_33) or (k141_434_64 and k141_434_65) or (k141_434_63 and k141_434_64 and k141_434_65) or (k141_2889_30 and k141_2889_31 and k141_2889_32 and k141_2889_33)

49. Tetrathionate Dehydrogenase Demethylmenaquinol 8 periplasm (TETDHpp2)
   2-Demethylmenaquinol 8 [cytosol] + Tetrathionate [periplasm] => 2-Demethylmenaquinone 8 [cytosol] + 2 H+ [periplasm] + 2 Thiosulfate [periplasm]
   Genes: k141_2234_67

50. NADH dehydrogenase (demethylmenaquinone-8 & 3 protons) (periplasm) (NADH18pp), EC 1.6.5.3
   2-Demethylmenaquinone 8 [cytosol] + 4 H+ [cytosol] + NADH [cytosol] => 2-Demethylmenaquinol 8 [cytosol] + 3 H+ [periplasm] + NAD+ [cytosol]
   Genes: (k141_786_25 and k141_786_26 and k141_786_27 and k141_786_28 and k141_786_29 and k141_786_30 and k141_786_32 and k141_786_33 and k141_786_34 and k141_786_35 and k141_786_36) or (k141_786_24 and k141_786_25 and k141_786_26 and k141_786_27 and k141_786_28 and k141_786_29 and k141_786_30 and k141_786_31 and k141_786_32 and k141_786_33 and k141_786_34 and k141_786_35 and k141_786_36)

51. Trimethylamine N-oxide reductase (demethylmenaquinol 8) (periplasm) (TMAOR2pp)
   2-Demethylmenaquinol 8 [cytosol] + H+ [periplasm] + Trimethylamine N-oxide [periplasm] => 2-Demethylmenaquinone 8 [cytosol] + H2O [periplasm] + Trimethylamine [periplasm]
   Genes: k141_2810_26 or (k141_2810_25 and k141_2810_26) or (k141_434_48 and k141_434_49)

52. NADH dehydrogenase (demethylmenaquinone-8 & 0 protons) (NADH9)
   2-Demethylmenaquinone 8 + H+ + NADH => 2-Demethylmenaquinol 8 + NAD+  (cytosol)
   Genes: k141_1037_59 or k141_1690_56 or k141_434_41 or k141_523_90 or (k141_1765_3 and k141_2598_2 and k141_460_134 and k141_786_24 and k141_786_25 and k141_786_26 and k141_786_27 and k141_786_28 and k141_786_31 and k141_786_32 and k141_786_34 and k141_786_35) or (k141_1037_59 and k141_786_24 and k141_786_25 and k141_786_26 and k141_786_27 and k141_786_28 and k141_786_29 and k141_786_30 and k141_786_31 and k141_786_32 and k141_786_33 and k141_786_34 and k141_786_35 and k141_786_36) or (k141_460_144 and k141_786_24 and k141_786_25 and k141_786_26 and k141_786_27 and k141_786_28 and k141_786_29 and k141_786_30 and k141_786_31 and k141_786_32 and k141_786_33 and k141_786_34 and k141_786_35 and k141_786_36)

53. NADPH Quinone Reductase (2-Demethylmenaquinone-8) (NADPHQR4)
   2-Demethylmenaquinone 8 + H+ + NADPH => 2-Demethylmenaquinol 8 + NADP+  (cytosol)
   Genes: k141_2889_58

54. Thiosulfate Dehydrogenase ubiquinone 8  periplasm (TSULDHpp3)
   2 H+ [periplasm] + Ubiquinol-8 [cytosol] + Thiosulfate [periplasm] => Hydrogen sulfide [periplasm] + 2 H+ [cytosol] + Ubiquinone-8 [cytosol] + Sulfite [periplasm]
   Genes: k141_2212_38 and k141_2287_46 and k141_2287_47

55. NAD(P) transhydrogenase (THD2), EC 1.6.1.1
   2 H+ [extracellular space] + NADH [cytosol] + NADP+ [cytosol] => 2 H+ [cytosol] + NAD+ [cytosol] + NADPH [cytosol]
   Genes: k141_2013_31

56. NAD(P) transhydrogenase (periplasm) (THD2pp), EC 1.6.1.1
   2 H+ [periplasm] + NADH [cytosol] + NADP+ [cytosol] => 2 H+ [cytosol] + NAD+ [cytosol] + NADPH [cytosol]
   Genes: k141_2013_31 or (k141_2287_115 and k141_2287_116)

57. Thioredoxin reductase (NADPH) (TRDR), EC 1.6.4.5, 1.8.1.9
   H+ + NADPH + Oxidized thioredoxin => NADP+ + Reduced thioredoxin  (cytosol)
   Genes: k141_1644_40 or k141_1797_16 or k141_1953_30 or k141_2212_44 or k141_2390_24 or k141_3216_51 or k141_3766_1 or (k141_1644_40 and k141_2212_44) or (k141_1797_16 and k141_1953_30) or (k141_1797_16 and k141_2212_44) or (k141_1953_30 and k141_3766_1) or (k141_2212_44 and k141_3766_1)

58. Trithionate Reductase (TTONR2pp)
   Ubiquinol-8 [cytosol] + Trithionate [extracellular space] => 4 H+ [cytosol] + Ubiquinone-8 [cytosol] + Sulfite [extracellular space] + Thiosulfate [extracellular space]
   Genes: k141_2234_67

59. Crotonobetainyl-CoA: carnitine CoA transferase (CRNCBCT), EC 2.8.3.21
   L-Carnitine + Crotonobetainyl-CoA <=> L-Carnitinyl-CoA + Crotonobetaine  (cytosol)
   Genes: k141_523_98

60. Carnityl-CoA dehydratse (CRNCDH), EC 4.2.1.149
   L-Carnitinyl-CoA <=> Crotonobetainyl-CoA + H2O  (cytosol)
   Genes: k141_523_100

Genes: k141_1690_70, k141_1690_71, k141_1690_72, k141_1690_73, k141_1690_74, k141_1690_75, k141_1690_76, k141_1690_77, k141_1690_78, k141_1500_106, k141_2366_1, k141_523_98, k141_523_100, k141_2953_68, k141_2953_69, k141_1710_10, k141_2212_45, k141_1710_11, k141_2953_67, k141_2953_70, k141_2953_71, k141_434_59, k141_434_58, k141_2212_46, k141_1710_9, k141_2212_37, k141_2810_26, k141_2212_38, k141_2810_25, k141_2212_36, k141_2287_128, k141_2287_130, k141_2287_131, k141_2177_46, k141_2177_47, k141_2177_48, k141_415_20, k141_415_21, k141_415_22, k141_1012_64, k141_308_10, k141_308_9, k141_308_11, k141_2212_139, k141_523_17, k141_2889_30, k141_2889_33, k141_434_64, k141_434_65, k141_434_63, k141_2889_31, k141_2889_32, k141_460_129, k141_460_130, k141_460_131, k141_460_132, k141_460_133, k141_460_134, k141_786_208, k141_2403_65, k141_2889_6, k141_2889_7, k141_2889_8, k141_655_12, k141_1712_56, k141_1712_57, k141_1712_58, k141_1037_59, k141_1690_56, k141_434_41, k141_523_90, k141_1765_3, k141_2598_2, k141_786_24, k141_786_25, k141_786_26, k141_786_27, k141_786_28, k141_786_31, k141_786_32, k141_786_34, k141_786_35, k141_786_29, k141_786_30, k141_786_33, k141_786_36, k141_460_144, k141_2234_89, k141_2889_58, k141_786_187, k141_2013_31, k141_2287_115, k141_2287_116, k141_2541_47, k141_415_10, k141_415_12, k141_415_13, k141_2541_48, k141_2541_49, k141_2541_50, k141_415_11, k141_1012_119, k141_1012_118, k141_2212_60, k141_786_222, k141_2889_59, k141_523_94, k141_1710_29, k141_1710_30, k141_1710_31, k141_1710_32, k141_2234_67, k141_434_48, k141_434_49, k141_1644_40, k141_1797_16, k141_1953_30, k141_2212_44, k141_2390_24, k141_3216_51, k141_3766_1, k141_2287_46, k141_2287_47